Fatty acid activation in an organism or community that the file does not name
Subsystem of Skeletal Muscle ['T1(81384)'] (ACabbia/tissueModels-distance), a genome-scale metabolic model of an organism or community that the file does not name. It holds 28 reactions and 8 genes.
The model file names no subsystems; reactions are grouped by the subsystem or pathway that their identifiers have in BiGG, VMH, KEGG or MetaCyc, so a group may be only a fragment of its pathway.

1. fatty-acid--CoA ligase
   ATP(4-) + coenzyme A(4-) + pentadecanoic acid ⇌ AMP(2-) + diphosphate(3-) + pentadecanoyl Coenzyme A  (cytoplasm)
   Genes: HGNC:3571 or HGNC:3569 or HGNC:3570 or HGNC:3570 or HGNC:16496 or HGNC:16496

2. fatty-acid--CoA ligase
   ATP(4-) + coenzyme A(4-) + margarate ⇌ AMP(2-) + heptadecanoyl coa + diphosphate(3-)  (cytoplasm)
   Genes: HGNC:3571 or HGNC:3569 or HGNC:3570 or HGNC:3570 or HGNC:16496 or HGNC:16496

3. fatty-acid--CoA ligase
   ATP(4-) + coenzyme A(4-) + trans-vaccenate ⇌ AMP(2-) + (11E)-octadecenoyl-CoA(4-) + diphosphate(3-)  (cytoplasm)
   Genes: HGNC:3569

4. fatty-acid--CoA ligase
   ATP(4-) + coenzyme A(4-) + elaidate ⇌ AMP(2-) + trans-2-octadecenoyl-CoA + diphosphate(3-)  (cytoplasm)
   Genes: HGNC:3569

5. fatty-acid--CoA ligase, EC 6.2.1.3
   ATP(4-) + coenzyme A(4-) + linoleate ⇌ AMP(2-) + linoleoyl-CoA + diphosphate(3-)  (cytoplasm)
   Genes: HGNC:24174 or HGNC:3569 or HGNC:3570 or HGNC:3571

6. fatty-acid--CoA ligase
   ATP(4-) + coenzyme A(4-) + linoelaidic acid (all trans C18:2) ⇌ AMP(2-) + linoelaidyl coenzyme A + diphosphate(3-)  (cytoplasm)
   Genes: HGNC:3569

7. fatty-acid--CoA ligase
   ATP(4-) + coenzyme A(4-) + gamma-linolenate ⇌ AMP(2-) + gamma-linolenoyl-CoA(4-) + diphosphate(3-)  (cytoplasm)
   Genes: HGNC:16496 or HGNC:16526 or HGNC:24174 or HGNC:3569 or HGNC:3570 or HGNC:3571

8. fatty-acid--CoA ligase, EC 6.2.1.3
   ATP(4-) + coenzyme A(4-) + alpha-linolenate ⇌ AMP(2-) + alpha-linolenoyl-CoA + diphosphate(3-)  (cytoplasm)
   Genes: HGNC:3569

9. fatty-acid--CoA ligase
   ATP(4-) + coenzyme A(4-) + all-cis-octadeca-6,9,12,15-tetraenoic acid ⇌ AMP(2-) + diphosphate(3-) + (6Z,9Z,12Z,15Z)-octadecatetraenoyl-CoA(4-)  (cytoplasm)
   Genes: HGNC:3569

10. fatty-acid--CoA ligase
   ATP(4-) + coenzyme A(4-) + all-cis-icosa-8,11,14-trienoate ⇌ AMP(2-) + all-cis-icosa-8,11,14-trienoyl-CoA + diphosphate(3-)  (cytoplasm)
   Genes: HGNC:3569

11. fatty-acid--CoA ligase
   ATP(4-) + coenzyme A(4-) + icosatetraenoic acid ⇌ AMP(2-) + (8Z,11Z,14Z,17Z)-icosatetraenoyl-CoA(4-) + diphosphate(3-)  (cytoplasm)
   Genes: HGNC:3569

12. fatty-acid--CoA ligase
   ATP(4-) + coenzyme A(4-) + all-cis-5,8,11,14,17-icosapentaenoate ⇌ AMP(2-) + diphosphate(3-) + (5Z,8Z,11Z,14Z,17Z)-icosapentaenoyl-CoA(4-)  (cytoplasm)
   Genes: HGNC:3569 or HGNC:16496

13. fatty-acid--CoA ligase, EC 6.2.1.24
   ATP(4-) + coenzyme A(4-) + phytanate ⇌ AMP(2-) + phytanoyl-CoA(4-) + diphosphate(3-)  (cytoplasm)
   Genes: HGNC:10996

14. fatty-acid--CoA ligase
   all-cis-docosa-7,10,13,16-tetraenoic acid + ATP(4-) + coenzyme A(4-) ⇌ (7Z,10Z,13Z,16Z)-docosatetraenoyl-CoA(4-) + AMP(2-) + diphosphate(3-)  (cytoplasm)
   Genes: HGNC:3569

15. fatty-acid--CoA ligase
   ATP(4-) + coenzyme A(4-) + (4Z,7Z,10Z,13Z,16Z)-docosa-4,7,10,13,16-pentaenoic acid ⇌ AMP(2-) + docosa-4,7,10,13,16-pentaenoyl coenzyme A + diphosphate(3-)  (cytoplasm)
   Genes: HGNC:3569

16. fatty-acid--CoA ligase
   ATP(4-) + (7Z,10Z,13Z,16Z,19Z)-docosapentaenoic acid + coenzyme A(4-) ⇌ AMP(2-) + (7Z,10Z,13Z,16Z,19Z)-docosapentaenoyl-CoA(4-) + diphosphate(3-)  (cytoplasm)
   Genes: HGNC:3569

17. fatty-acid--CoA ligase
   ATP(4-) + coenzyme A(4-) + tetracosatetraenoic acid n-6 ⇌ AMP(2-) + diphosphate(3-) + tetracosatetraenoyl coenzyme A  (cytoplasm)
   Genes: HGNC:3569

18. fatty-acid--CoA ligase
   ATP(4-) + coenzyme A(4-) + tetracosapentaenoic acid, n-6 ⇌ AMP(2-) + diphosphate(3-) + (6Z,9Z,12Z,15Z,18Z)-tetracosapentaenoyl-CoA(4-)  (cytoplasm)
   Genes: HGNC:3569 or HGNC:16496

19. fatty-acid--CoA ligase
   ATP(4-) + coenzyme A(4-) + (6Z,9Z,12Z,15Z,18Z)-tetracosapentaenoate ⇌ AMP(2-) + diphosphate(3-) + (6Z,9Z,12Z,15Z,18Z)-tetracosapentaenoyl-CoA  (cytoplasm)
   Genes: HGNC:3569

20. fatty-acid--CoA ligase
   ATP(4-) + coenzyme A(4-) + (6Z,9Z,12Z,15Z,18Z,21Z)-tetracosahexaenoate ⇌ AMP(2-) + diphosphate(3-) + (6Z,9Z,12Z,15Z,18Z,21Z)-tetracosahexaenoyl-CoA(4-)  (cytoplasm)
   Genes: HGNC:3569 or HGNC:16496

21. fatty-acid--CoA ligase (n-C26:0)
   ATP(4-) + coenzyme A(4-) + cerotate ⇌ AMP(2-) + hexacosanoyl-CoA(4-) + diphosphate(3-)  (cytoplasm)
   Genes: HGNC:3569

22. fatty-acid--CoA ligase (hexadecenoate)
   ATP(4-) + coenzyme A(4-) + palmitoleate → AMP(2-) + (E)-hexadec-2-enoyl-CoA(4-) + diphosphate(3-)  (cytoplasm)
   Genes: HGNC:24174 or HGNC:3569

23. fatty-acid--CoA ligase
   ATP(4-) + coenzyme A(4-) + pristanic acid → AMP(2-) + diphosphate(3-) + pristanoyl-CoA  (cytoplasm)
   Genes: HGNC:10996

24. fatty-acid--CoA ligase (arachidate, n-C20:0)
   arachidate + ATP(4-) + coenzyme A(4-) → AMP(2-) + icosanoyl-CoA + diphosphate(3-)  (cytoplasm)
   Genes: HGNC:3569

25. fatty-acid--CoA ligase, EC 6.2.1.15
   arachidonate + ATP(4-) + coenzyme A(4-) → AMP(2-) + arachidonoyl-CoA(4-) + diphosphate(3-)  (cytoplasm)
   Genes: HGNC:3570 or HGNC:3570 or HGNC:3569 or HGNC:3571 or HGNC:3571 or HGNC:16496 or HGNC:16496

26. fatty-acid--CoA ligase
   ATP(4-) + coenzyme A(4-) + lignocerate → AMP(2-) + diphosphate(3-) + tetracosanoyl-CoA(4-)  (cytoplasm)
   Genes: HGNC:3569

27. fatty-acid--CoA ligase
   ATP(4-) + coenzyme A(4-) + (15Z)-tetracosenoate → AMP(2-) + (15Z)-tetracosenoyl-CoA(4-) + diphosphate(3-)  (cytoplasm)
   Genes: HGNC:3569

28. fatty-acid--CoA ligase (butanoate, n-C4:0), mitochondrial, EC 6.2.1.2
   ATP(4-) + butyrate + coenzyme A(4-) → AMP(2-) + butyryl-CoA(4-) + diphosphate(3-)  (mitochondrion)
   Genes: HGNC:18049

Genes: HGNC:3571, HGNC:3569, HGNC:3570, HGNC:16496, HGNC:24174, HGNC:16526, HGNC:10996, HGNC:18049